One subsystem of Listeria_monocytogenes_serotype_7_SLCC_2482 (opencobra/cobratoolbox), a genome-scale metabolic model of Listeria monocytogenes serotype 7: 34 reactions and 18 genes.

1. (S)-2-methylbutanoyl-CoA:enzyme N6-(dihydrolipoyl)lysine S-(2-methylbutanoyl)transferase
   2-methylbutanoyl-CoA(4-) + dihydrolipoamide <-> S-(2-Methylbutanoyl)-dihydrolipoamide + CoA  (cytosol)
   Genes: 863767.5.peg.1431

2. 3-methylbutanoyl-CoA:enzyme N6-(dihydrolipoyl)lysine
   dihydrolipoamide + Isovaleryl-CoA <-> S-(2-Methylbutanoyl)-dihydrolipoamide + CoA  (cytosol)
   Genes: 863767.5.peg.1431

3. LPAMMBT2
   2-Methyl-1-hydroxybutyl-TPP + lipoamide <-> S-(2-Methylbutanoyl)-dihydrolipoamide + Thiamine diphosphate  (cytosol)
   Genes: 863767.5.peg.1429 and 863767.5.peg.1430

4. Branched-chain alpha-keto acid dehydrogenase, E1 component, beta subunit (EC 1.2.4.4)
   3-methyl-2-oxobutanoate + H+ + Thiamine diphosphate -> 2-Methyl-1-hydroxypropyl-TPP + CO2  (cytosol)
   Genes: 863767.5.peg.1429 and 863767.5.peg.1430

5. LPAMMPT
   2-Methyl-1-hydroxypropyl-TPP + lipoamide <-> S-(2-Methylpropanoyl)-dihydrolipoamide + Thiamine diphosphate  (cytosol)
   Genes: 863767.5.peg.1429 and 863767.5.peg.1430

6. 2-methylpropanoyl-coa[c]:enzyme N6-(dihydrolipoyl)lysine
   dihydrolipoamide + isobutyryl-CoA(4-) <-> S-(2-Methylpropanoyl)-dihydrolipoamide + CoA  (cytosol)
   Genes: 863767.5.peg.1431

7. 3 methyl 2 oxopentanoate decarboxylase
   3-methyl-2-oxopentanoate + H+ + Thiamine diphosphate -> 2-Methyl-1-hydroxybutyl-TPP + CO2  (cytosol)
   Genes: 863767.5.peg.1429 and 863767.5.peg.1430

8. 4-methyl-2-oxopentanoate decarboxylase
   4-methyl-2-oxopentanoate + H+ + Thiamine diphosphate -> 3-Methyl-1-hydroxybutyl-TPP + CO2  (cytosol)
   Genes: 863767.5.peg.1429 and 863767.5.peg.1430

9. LPAMMBT
   3-Methyl-1-hydroxybutyl-TPP + lipoamide <-> S-(3-Methylbutanoyl)-dihydrolipoamide + Thiamine diphosphate  (cytosol)
   Genes: 863767.5.peg.1429 and 863767.5.peg.1430

10. (S)-2-Aceto-2-hydroxybutanoate pyruvate-lyase (carboxylating)
   2-Oxobutanoate + Hydroxy ethyl Thiamin diphosphate <-> (S)-2-Aceto-2-hydroxybutanoate + Thiamine diphosphate  (cytosol)
   Genes: 863767.5.peg.2044 and 863767.5.peg.2045

11. (S)-2-Aceto-2-hydroxybutanoate isomerase
   (S)-2-Aceto-2-hydroxybutanoate <-> (R)-3-Hydroxy-3-methyl-2-oxopentanoate  (cytosol)
   Genes: 863767.5.peg.2046

12. (R)-2,3-Dihydroxy-3-methylpentanoate:NADP+ oxidoreductase
   (R)-2,3-Dihydroxy-3-methylpentanoate + NADP+ <-> (R)-3-Hydroxy-3-methyl-2-oxopentanoate + H+ + NADPH  (cytosol)
   Genes: 863767.5.peg.2046

13. ketol-acid reductoisomerase (2-Acetolactate), EC 1.1.1.86
   (S)-2-Aceto-2-hydroxybutanoate + H+ + NADPH <-> (R)-2,3-Dihydroxy-3-methylpentanoate + NADP+  (cytosol)
   Genes: 863767.5.peg.2046

14. Dihydroxy-acid dehydratase (2,3-dihydroxy-3-methylpentanoate), EC 4.2.1.9
   (R)-2,3-Dihydroxy-3-methylpentanoate -> 3-methyl-2-oxopentanoate + H2O  (cytosol)
   Genes: 863767.5.peg.2043

15. Isoleucine Transaminase, EC 2.6.1.42
   2-Oxoglutarate + L-isoleucine <-> 3-methyl-2-oxopentanoate + L-glutamate(1-)  (cytosol)
   Genes: 863767.5.peg.1032

16. Leucine Transaminase, EC 2.6.1.42, 2.6.1.6, 2.6.1.67
   2-Oxoglutarate + L-leucine <-> 4-methyl-2-oxopentanoate + L-glutamate(1-)  (cytosol)
   Genes: 1639.166.peg.1087

17. Valine Transaminase, EC 2.6.1.42, 2.6.1.6
   2-Oxoglutarate + L-valine <-> 3-methyl-2-oxobutanoate + L-glutamate(1-)  (cytosol)
   Genes: 863767.5.peg.1032

18. 3-methyl-2-oxobutanoate synthase
   3-Carboxy-3-hydroxy-4-methylpentanoate + CoA + H+ <-> 3-methyl-2-oxobutanoate + Acetyl-CoA + H2O  (cytosol)
   Genes: 863767.5.peg.2047

19. pyruvatethiamin diphosphate acetaldehydetransferase
   H+ + pyruvate + Thiamine diphosphate -> CO2 + Hydroxy ethyl Thiamin diphosphate  (cytosol)
   Genes: 863767.5.peg.2044 and 863767.5.peg.2045

20. 2-Acetolactate pyruvate-lyase (carboxylating), EC 2.2.1.6
   (S)-2-Acetolactate + Thiamine diphosphate <-> Hydroxy ethyl Thiamin diphosphate + pyruvate  (cytosol)
   Genes: 863767.5.peg.2044 and 863767.5.peg.2045

21. Lipoamide synthase
   S-Acetyldihydrolipoamide + Thiamine diphosphate -> Hydroxy ethyl Thiamin diphosphate + lipoamide  (cytosol)
   Genes: 863767.5.peg.1107 and 863767.5.peg.1106

22. dihydroxy-acid dehydratase (2,3-dihydroxy-3-methylbutanoate), EC 4.2.1.9
   (R)-2,3-Dihydroxy-3-methylbutanoate -> 3-methyl-2-oxobutanoate + H2O  (cytosol)
   Genes: 863767.5.peg.2043

23. 3-isopropylmalate dehydrogenase (EC 1.1.1.85)
   3-Carboxy-2-hydroxy-4-methylpentanoate + NAD+ <-> 3-Carboxy-4-methyl-2-oxopentanoate + H+ + NADH  (cytosol)
   Genes: 863767.5.peg.2048

24. 3-isopropylmalate dehydratase, EC 4.2.1.33
   3-Carboxy-2-hydroxy-4-methylpentanoate <-> 2-Isopropylmaleate + H2O  (cytosol)
   Genes: 863767.5.peg.2049 and 863767.5.peg.2050

25. 2-isopropylmalate hydratase, EC 4.2.1.33
   2-Isopropylmaleate + H2O <-> 3-Carboxy-3-hydroxy-4-methylpentanoate  (cytosol)
   Genes: 863767.5.peg.2049 and 863767.5.peg.2050

26. ketol-acid reductoisomerase (2,3-dihydroxy-3-methylbutanoate), EC 1.1.1.383, 1.1.1.86
   (R)-2,3-Dihydroxy-3-methylbutanoate + NADP+ <-> (S)-2-Acetolactate + H+ + NADPH  (cytosol)
   Genes: 863767.5.peg.2046

27. (S)-2-Acetolactate isomerase
   (S)-2-Acetolactate <-> 2-Oxo-3-hydroxyisovalerate  (cytosol)
   Genes: 863767.5.peg.2046

28. ketol-acid reductoisomerase (2,3-dihydroxy-3-methylbutanoate)
   (R)-2,3-Dihydroxy-3-methylbutanoate + NADP+ <-> 2-Oxo-3-hydroxyisovalerate + H+ + NADPH  (cytosol)
   Genes: 863767.5.peg.2046

29. Leucine oxidation by gut bacteria
   2 H2O + 3 L-leucine -> CO2 + 2 Isocaproate + Isovalerate, 3-Methylbutanoate + 3 Ammonium  (cytosol)

30. 2-Methylacetyl-CoA thiolase, EC 2.3.1.16, 2.3.1.9
   2-methylacetoacetyl-CoA(4-) + CoA -> Acetyl-CoA + Propanoyl-CoA  (cytosol)
   Genes: 863767.5.peg.1472

31. methylmalonate-semialdehyde dehydrogenase, EC 1.2.1.27
   2-methyl-3-oxopropanoate + CoA + NAD+ -> CO2 + NADH + Propanoyl-CoA  (cytosol)
   Genes: 863767.5.peg.383

32. methylmalonate-semialdehyde dehydrogenase (propanol), EC 1.2.1.87
   CoA + NAD+ + Propanal -> H+ + NADH + Propanoyl-CoA  (cytosol)
   Genes: 863767.5.peg.1212

33. methylmalonate-semialdehyde dehydrogenase (malonic semialdehyde), EC 1.2.1, 1.2.1.18, 1.2.1.27
   CoA + 3-oxopropanoate + NAD+ -> Acetyl-CoA + CO2 + NADH  (cytosol)
   Genes: 863767.5.peg.383

34. Valine oxidation by gut bacteria
   4 H2O + 5 L-valine -> CO2 + H+ + 6 Isobutyrate, 2-Methylpropanoate + 5 Ammonium  (cytosol)

Subsystem: Valine, leucine, and isoleucine metabolism